Galactose metabolism in Staphylococcus aureus subsp aureus 21236
Subsystem of AGORA2 Staphylococcus aureus subsp aureus 21236, a genome-scale metabolic model of Staphylococcus aureus subsp aureus 21236, version 2.01. It holds 9 reactions and 8 genes.

reaction | equation | compartment | EC | gene rule | PMID
6-phospho-beta-galactosidase | H2O + Lactose 6-phosphate ⇌ 6-Phospho-D-galactose + D-glucose | cytosol | 3.2.1.85 | - | -
6-phospho-beta-galactosidase | H2O + Lactose 6-phosphate ⇌ 6-Phospho-D-galactose + beta D-glucose | cytosol | 3.2.1.85 | SA21236_RS07430 | -
galactose-6-phosphate isomerase | 6-Phospho-D-galactose ⇌ D-Tagatose 6-phosphate | cytosol | 5.3.1.26 | SA21236_RS07400 or SA21236_RS07405 | -
Galactitol-1-phosphate dehydrogenase | Galactitol 1-phosphate + NAD+ ⇌ H+ + NADH + D-Tagatose 6-phosphate | cytosol | 1.1.1.251 | SA21236_RS05025 | -
Galactokinase | ATP + D-Galactose → ADP + D-galactopyranose 1-phosphate + H+ | cytosol | 2.7.1.6 | - | -
UDPglucose-Hexose-1-Phosphate Uridylyltransferase | D-galactopyranose 1-phosphate + UDPglucose ⇌ D-Glucose 1-phosphate + UDP-D-galactose(2-) | cytosol | 2.7.7.12 | - | -
UTP-Glucose-1-Phosphate Uridylyltransferase | D-Glucose 1-phosphate + H+ + UTP ⇌ Diphosphate + UDPglucose | cytosol | 2.7.7.9 | SA21236_RS10470 | -
UDPglucose 4-Epimerase | UDPglucose ⇌ UDP-D-galactose(2-) | cytosol | 5.1.3.2 | SA21236_RS08620 or SA21236_RS16600 | -
Tagatose-bisphosphate aldolase | D-Tagatose 1,6-biphosphate ⇌ Dihydroxyacetone phosphate + Glyceraldehyde 3-phosphate | cytosol | 4.1.2.40 | SA21236_RS07415 | -

Genes: SA21236_RS07430, SA21236_RS07400, SA21236_RS07405, SA21236_RS10470, SA21236_RS05025, SA21236_RS07415, SA21236_RS08620, SA21236_RS16600